AGORA2 Staphylococcus aureus subsp aureus 21195: Nucleotide interconversion
Organism: Staphylococcus aureus subsp aureus 21195
67 reactions and 30 genes.

1. 2,3-Cyclic UMP 3-nucleotidohydrolase, EC 3.1.4.16
   2,3-cyclic UMP(1-) + H2O → 3-UMP(2-) + H+  (cytosol)
   Genes: SA21195_RS09880 or SA21195_RS14920

2. 2,3-Cyclic CMP 3-nucleotidohydrolase, EC 3.1.4.16
   2,3-Cyclic CMP + H2O → 3-cmp + H+  (cytosol)
   Genes: SA21195_RS09880 or SA21195_RS14920

3. 2,3-Cyclic AMP 3-nucleotidohydrolase, EC 3.1.4.16
   2,3-Cyclic AMP + H2O → 3-AMP(2-) + H+  (cytosol)
   Genes: SA21195_RS14920 or SA21195_RS09880

4. 2,3-Cyclic GMP 3-nucleotidohydrolase, EC 3.1.4.16
   2,3-Cyclic GMP + H2O → 3-GMP + H+  (cytosol)
   Genes: SA21195_RS09880 or SA21195_RS14920

5. Adenylate Kinase, EC 2.7.4.3
   AMP + ATP ⇌ 2 ADP  (cytosol)
   Genes: 904728.3.1230_17.peg

6. adenylate kinase (Inorganic triphosphate), EC 2.7.4.3
   AMP + triphosphate(5-) ⇌ ADP + Diphosphate  (cytosol)
   Genes: SA21195_RS10275

7. Adentylate Kinase (GTP), EC 2.7.4.10, 2.7.4.4
   AMP + GTP ⇌ ADP + GDP  (cytosol)
   Genes: 904728.3.1230_17.peg

8. Adenylate Cyclase, EC 4.6.1.1
   ATP → 3,5-cyclic AMP(1-) + Diphosphate  (cytosol)
   Genes: SA21195_RS15030 or SA21195_RS15030

9. ADPribose Diphosphatase, EC 3.6.1.13
   ADPribose + H2O → AMP + 2 H+ + alpha-D-Ribose 5-phosphate  (cytosol)
   Genes: SA21195_RS08745

10. 3, 5-Bisphosphate Nucleotidase, EC 3.1.3.7, 3.1.3.97
   H2O + adenosine 3,5-bismonophosphate(4-) → AMP + phosphate  (cytosol)

11. ATPcytidine 5-Phosphotransferase, EC 2.7.1.213, 2.7.1.48
   ATP + Cytidine → ADP + CMP + H+  (cytosol)
   Genes: SA21195_RS09300

12. cytidine kinase (GTP), EC 2.7.1.213, 2.7.1.48
   Cytidine + GTP → CMP + GDP + H+  (cytosol)
   Genes: SA21195_RS09300

13. Cytidylate Kinase (CMP), EC 2.7.4.14, 2.7.4.25
   ATP + CMP ⇌ ADP + CDP  (cytosol)
   Genes: SA21195_RS15325

14. adenylate kinase (CTP)
   AMP + CTP ⇌ ADP + CDP  (cytosol)
   Genes: 904728.3.1230_17.peg

15. Nucleoside-Diphosphate Kinase (ATP:CDP), EC 2.7.4.6
   ATP + CDP ⇌ ADP + CTP  (cytosol)
   Genes: SA21195_RS15285

16. ribonucleoside-triphosphate reductase (CTP), EC 1.17.4.2
   CTP + Reduced thioredoxin → dCTP + H2O + Oxidized thioredoxin  (cytosol)
   Genes: SA21195_RS13625

17. adenylate kinase (dCTP)
   AMP + dCTP ⇌ ADP + dCDP  (cytosol)
   Genes: 904728.3.1230_17.peg

18. Cytidylate Kinase (dCMP), EC 2.7.4.13, 2.7.4.14, 2.7.4.25
   ATP + dCMP ⇌ ADP + dCDP  (cytosol)
   Genes: SA21195_RS15325

19. Nucleoside-Diphosphate Kinase (ATP:dCDP), EC 2.7.4.6
   ATP + dCDP ⇌ ADP + dCTP  (cytosol)
   Genes: SA21195_RS15285

20. Ribonucleoside-Diphosphate Reductase (CDP), EC 1.17.4.1
   CDP + Reduced thioredoxin → dCDP + H2O + Oxidized thioredoxin  (cytosol)
   Genes: SA21195_RS05875 and SA21195_RS05865 and SA21195_RS05870

21. Deoxyuridine Kinase (ATP:Deoxyuridine), EC 2.7.1.145, 2.7.1.21
   ATP + Deoxyuridine → ADP + dUMP + H+  (cytosol)
   Genes: SA21195_RS08400

22. Thymidylate Synthase, EC 2.1.1.45
   dUMP + 5,10-Methylenetetrahydrofolate → 7,8-Dihydrofolate + dTMP  (cytosol)
   Genes: 904728.3.2212_20.peg

23. DTMP Kinase, EC 2.7.4.12, 2.7.4.13, 2.7.4.9
   ATP + dTMP → ADP + dTDP  (cytosol)
   Genes: SA21195_RS12150

24. adenylate kinase (dTTP)
   AMP + dTTP ⇌ ADP + dTDP  (cytosol)
   Genes: 904728.3.1230_17.peg

25. Nucleoside-Diphosphate Kinase (ATP:dTDP), EC 2.7.4.6
   ATP + dTDP ⇌ ADP + dTTP  (cytosol)
   Genes: SA21195_RS15285

26. Deoxyuridine Phosphorylase, EC 2.4.2.1, 2.4.2.2, 2.4.2.3, 2.4.2.4
   Deoxyuridine + phosphate ⇌ 2-Deoxy-D-ribose 1-phosphate + uracil  (cytosol)
   Genes: (SA21195_RS08495 or SA21195_RS09925) or SA21195_RS08485

27. Inosine hydrolase, EC 3.2.2.8
   H2O + Inosine → Hypoxanthine + D-ribose  (cytosol)
   Genes: SA21195_RS06665

28. Nucleoside-Diphosphate Kinase (ATP:GDP), EC 2.7.4.6
   ATP + GDP ⇌ ADP + GTP  (cytosol)
   Genes: SA21195_RS15285

29. Nucleoside-Diphosphate Kinase (ATP:UDP), EC 2.7.4.6
   ATP + UDP ⇌ ADP + UTP  (cytosol)
   Genes: 904728.3.2253_16.peg

30. CTP Synthase (NH3), EC 6.3.4.2
   ATP + Ammonium + UTP → ADP + CTP + 2 H+ + phosphate  (cytosol)
   Genes: SA21195_RS08445

31. UTPcytidine 5-phosphotransferase, EC 2.7.1.48
   Cytidine + UTP → CMP + H+ + UDP  (cytosol)
   Genes: SA21195_RS09300

32. ribonucleoside-triphosphate reductase (UTP), EC 1.17.4.2
   Reduced thioredoxin + UTP → dUTP + H2O + Oxidized thioredoxin  (cytosol)
   Genes: SA21195_RS13625

33. adenylate kinase (dUTP)
   AMP + dUTP ⇌ ADP + dUDP  (cytosol)
   Genes: 904728.3.1230_17.peg

34. Nucleoside-Diphosphate Kinase (ATP:dUDP), EC 2.7.4.6
   ATP + dUDP ⇌ ADP + dUTP  (cytosol)
   Genes: SA21195_RS15285

35. Uridine triphosphate:AMP phosphotransferase, EC 2.7.4.10
   AMP + UTP ⇌ ADP + UDP  (cytosol)
   Genes: 904728.3.1230_17.peg

36. 5-Nucleotidase (AMP), EC 3.1.3.5
   AMP + H2O → Adenosine + phosphate  (cytosol)
   Genes: SA21195_RS14255

37. Purine-Nucleoside Phosphorylase (Adenosine), EC 2.4.2.1
   Adenosine + phosphate ⇌ Adenine + alpha-D-Ribose 1-phosphate  (cytosol)
   Genes: SA21195_RS09925 or SA21195_RS08495

38. Purine-Nucleoside Phosphorylase (Xanthosine), EC 2.4.2.-, 2.4.2.1
   phosphate + xanthosine ⇌ alpha-D-Ribose 1-phosphate + Xanthine  (cytosol)
   Genes: SA21195_RS08495 or SA21195_RS09925

39. Ribonucleoside-Diphosphate Reductase (ADP), EC 1.17.4.1
   ADP + Reduced thioredoxin → dADP + H2O + Oxidized thioredoxin  (cytosol)
   Genes: SA21195_RS05870 and SA21195_RS05865 and SA21195_RS05875

40. adenylate kinase (dATP)
   AMP + dATP ⇌ ADP + dADP  (cytosol)
   Genes: 904728.3.1230_17.peg

41. guanylate kinase (GMPdATP), EC 2.7.4.8
   dATP + GMP ⇌ dADP + GDP  (cytosol)
   Genes: SA21195_RS05180

42. Nucleoside-Diphosphate Kinase (ATP:dADP), EC 2.7.4.6
   ATP + dADP ⇌ ADP + dATP  (cytosol)
   Genes: SA21195_RS15285

43. ATP:AMP Phosphotransferase Ec:2.7.4.11
   ATP + dAMP(2-) ⇌ ADP + dADP  (cytosol)
   Genes: SA21195_RS10275

44. Ribonucleoside-Diphosphate Reductase (GDP), EC 1.17.4.1
   GDP + Reduced thioredoxin → dGDP + H2O + Oxidized thioredoxin  (cytosol)
   Genes: SA21195_RS05865 and SA21195_RS05870 and SA21195_RS05875

45. adenylate kinase (dGTP)
   AMP + dGTP ⇌ ADP + dGDP  (cytosol)
   Genes: 904728.3.1230_17.peg

46. Deoxyguanylate Kinase (dGMP:ATP), EC 2.7.4.12, 2.7.4.13, 2.7.4.8
   ATP + dGMP ⇌ ADP + dGDP  (cytosol)
   Genes: SA21195_RS05180

47. Nucleoside-Diphosphate Kinase (ATP:dGDP), EC 2.7.4.6
   ATP + dGDP ⇌ ADP + dGTP  (cytosol)
   Genes: SA21195_RS15285

48. Ribonucleoside-Diphosphate Reductase (UDP), EC 1.17.4.1
   Reduced thioredoxin + UDP → dUDP + H2O + Oxidized thioredoxin  (cytosol)
   Genes: SA21195_RS05865 and SA21195_RS05870 and SA21195_RS05875

49. ribonucleoside-triphosphate reductase (ATP), EC 1.17.4.2
   ATP + Reduced thioredoxin → dATP + H2O + Oxidized thioredoxin  (cytosol)
   Genes: SA21195_RS13625

50. ribonucleoside-triphosphate reductase (GTP), EC 1.17.4.2
   GTP + Reduced thioredoxin → dGTP + H2O + Oxidized thioredoxin  (cytosol)
   Genes: SA21195_RS13625

51. Thymidine Kinase (ATP:Thymidine), EC 2.7.1.145, 2.7.1.21
   ATP + Thymidine → ADP + dTMP + H+  (cytosol)
   Genes: SA21195_RS08400

52. uridylate kinase (UMP), EC 2.7.4.22
   ATP + UMP → ADP + UDP  (cytosol)

53. Adenylosuccinate Synthase, EC 6.3.4.4
   L-aspartate + GTP + IMP → N6-(1,2-Dicarboxyethyl)-AMP + GDP + 2 H+ + phosphate  (cytosol)
   Genes: 904728.3.2030.peg

54. ITPcytidine 5-phosphotransferase, EC 2.7.4.14
   Cytidine + ITP(3-) → CMP + H+ + IDP(3-)  (cytosol)
   Genes: SA21195_RS15325

55. Nucleoside-Diphosphate Kinase (ATP:IDP), EC 2.7.4.6
   ATP + IDP(3-) ⇌ ADP + ITP(3-)  (cytosol)
   Genes: SA21195_RS15285

56. Deoxyadenosine Kinase, EC 2.7.1.145, 2.7.1.74, 2.7.1.76
   ATP + 2-deoxyadenosine → ADP + dAMP(2-) + H+  (cytosol)
   Genes: (SA21195_RS15885 or SA21195_RS15880) and (SA21195_RS15880 or SA21195_RS15885)

57. 5-Nucleotidase (dAMP), EC 3.1.3.5, 3.1.3.89
   dAMP(2-) + H2O → 2-deoxyadenosine + phosphate  (cytosol)
   Genes: SA21195_RS14255

58. Guanylate Kinase (GMP:ATP), EC 2.7.4.8
   ATP + GMP ⇌ ADP + GDP  (cytosol)
   Genes: SA21195_RS05180

59. GMP Reductase, EC 1.7.1.7
   GMP + 2 H+ + NADPH → IMP + NADP+ + Ammonium  (cytosol)
   Genes: 904728.3.2500.peg

60. IMP Dehydrogenase, EC 1.1.1.205
   H2O + IMP + NAD+ → H+ + NADH + Xanthosine 5-phosphate  (cytosol)
   Genes: SA21195_RS07215

61. GMP Synthase, EC 6.3.5.2
   ATP + L-glutamine + H2O + Xanthosine 5-phosphate → AMP + L-glutamate + GMP + 2 H+ + Diphosphate  (cytosol)
   Genes: 904728.3.622_17.peg

62. 5-Nucleotidase (GMP), EC 3.1.3.5
   GMP + H2O → Guanosine + phosphate  (cytosol)
   Genes: SA21195_RS14255

63. Guanosine ribohydrolase, EC 3.2.2.1
   Guanosine + H2O → Guanine + D-ribose  (cytosol)
   Genes: SA21195_RS06665

64. 5-Nucleotidase (XMP), EC 3.1.3.5
   H2O + Xanthosine 5-phosphate → phosphate + xanthosine  (cytosol)
   Genes: SA21195_RS14255

65. Xanthosine hydrolase, EC 3.2.2.8
   H2O + xanthosine → D-ribose + Xanthine  (cytosol)
   Genes: SA21195_RS06665

66. 5-Nucleotidase (dGMP), EC 3.1.3.5, 3.1.3.89
   dGMP + H2O → Deoxyguanosine + phosphate  (cytosol)
   Genes: SA21195_RS14255

67. ATP:Deoxyguanosine 5-Phosphotransferase, EC 2.7.1.113
   ATP + Deoxyguanosine → ADP + dGMP + H+  (cytosol)
   Genes: (SA21195_RS15885 or SA21195_RS15880) and (SA21195_RS15885 or SA21195_RS15880)

Genes: SA21195_RS09880, SA21195_RS14920, 904728.3.1230_17.peg, SA21195_RS10275, SA21195_RS15030, SA21195_RS08745, 904728.3.2030.peg, SA21195_RS08445, SA21195_RS09300, SA21195_RS15325, SA21195_RS15885, SA21195_RS15880, SA21195_RS05180, SA21195_RS12150, SA21195_RS08400, SA21195_RS08495, SA21195_RS09925, SA21195_RS08485, 904728.3.2500.peg, 904728.3.622_17.peg, SA21195_RS06665, SA21195_RS07215, SA21195_RS15285, 904728.3.2253_16.peg, SA21195_RS14255, SA21195_RS05870, SA21195_RS05865, SA21195_RS05875, SA21195_RS13625, 904728.3.2212_20.peg